Glyoxylate Metabolism in Escherichia coli (genome 562.33282)
Subsystem of BiGGr 562_33282, a genome-scale metabolic model of Escherichia coli (genome 562.33282). It holds 5 reactions and 4 genes.
The model file names no subsystems; reactions are grouped by the subsystem or pathway that their identifiers have in BiGG, VMH, KEGG or MetaCyc, so a group may be only a fragment of its pathway.

- ATP(4-) + D-glycerate → 3-phosphonato-D-glycerate(3-) + ADP(3-) + hydron in the cytosol. glycerate kinase (EC 2.7.1.31), encoded by MJBJOAOO_03585. Rhea 23516.
- 2 glyoxylate + hydron → 2-hydroxy-3-oxopropanoate + CO2 in the cytosol. glyoxalate carboligase (EC 4.1.1.47), encoded by MJBJOAOO_03591. Rhea 10136.
- glyoxylate + hydron + NADH(2-) → glycolate + NAD(1-) in the cytosol. Glycolate dehydrogenase (NAD) (EC 1.1.1.26, 1.1.1.29, 1.1.1.79), encoded by MJBJOAOO_00156 or MJBJOAOO_02059. Rhea 18229.
- glyoxylate + hydron + NADPH(4-) → glycolate + NADP(3-) in the cytosol. Glycolate dehydrogenase (NADP) (EC 1.1.1.79), encoded by MJBJOAOO_02059 or MJBJOAOO_00156. Rhea 10992.
- dehydroglycinate + H2O + hydron → glyoxylate + ammonium in the cytosol. Dehydroglycine Hydratase, spontaneous (no gene). Rhea 33347.